Carbon fixation in photosynthetic organisms in Lactiplantibacillus plantarum LP91
Subsystem of Lactobacillus plantarum LP91 (Tjmoutinho/Lactobacillus), a genome-scale metabolic model of Lactiplantibacillus plantarum LP91. It holds 4 reactions and 6 genes.
The model file names no subsystems; reactions are grouped by the subsystem or pathway that their identifiers have in BiGG, VMH, KEGG or MetaCyc, so a group may be only a fragment of its pathway.

- Sedoheptulose 1,7-bisphosphate ⇌ Glycerone-phosphate + D-Erythrose4-phosphate in the cytosol. Sedoheptulose 1,7-bisphosphate D-glyceraldehyde-3-phosphate-lyase (EC 4.1.2.-, 4.1.2.13), encoded by 1403542_._3_._peg_._258.
- D-fructose-6-phosphate + Glyceraldehyde3-phosphate ⇌ D-Xylulose5-phosphate + D-Erythrose4-phosphate in the cytosol. D-Fructose 6-phosphate:D-glyceraldehyde-3-phosphate glycolaldehyde transferase (EC 2.2.1.1), encoded by 1403542_._3_._peg_._2661 or 1403542_._3_._peg_._806.
- H2O + Sedoheptulose 1,7-bisphosphate → Phosphate + Sedoheptulose7-phosphate in the cytosol. Sedoheptulose 1,7-bisphosphate 1-phosphohydrolase (EC 3.1.3.11, 3.1.3.37), encoded by 1403542_._3_._peg_._1901.
- Phosphate + D-fructose-6-phosphate → H2O + Acetylphosphate + D-Erythrose4-phosphate in the cytosol. D-fructose-6-phosphate D-erythrose-4-phosphate-lyase (adding phosphate; acetyl-phosphate-forming) (EC 4.1.2.22), encoded by 1403542_._3_._peg_._2014 or 1403542_._3_._peg_._2668.